One subsystem of Azotobacter vinelandii CA (jmcamza/biotech-strains-gems), a genome-scale metabolic model of Azotobacter vinelandii CA: 33 reactions and 69 genes.
The model file names no subsystems; reactions are grouped by the subsystem or pathway that their identifiers have in BiGG, VMH, KEGG or MetaCyc, so a group may be only a fragment of its pathway.

reaction | equation | compartment | EC | gene rule | PMID
ATP synthase (four protons for one ATP) (periplasm) | ADP [cytosol] + Phosphate [cytosol] + 4 H+ [periplasm] => ATP [cytosol] + 3 H+ [cytosol] + H2O [cytosol] | several | 3.6.3.14 | atpG [WP_012703645_1] and atpA [WP_012703646_1] and ACZ5DL_RS23750 [WP_012703647_1] and atpE [WP_012703649_1] and atpB [WP_012703650_1] and atpD [WP_015589517_1] and ACZ5DL_RS23770 [WP_041807471_1] and ACZ5DL_RS23745 [WP_041807474_1] | -
Cytochrome oxidase bd (ubiquinol-8: 2 protons) | 2 H+ [cytosol] + 0.5 O2 [cytosol] + Ubiquinol-8 [cytosol] => H2O [cytosol] + Ubiquinone-8 [cytosol] + 2 H+ [extracellular space] | several | - | cydB [WP_012700605_1] and ACZ5DL_RS14295 [WP_012700606_1] | -
Cytochrome oxidase bd (ubiquinol-8: 2 protons) (periplasm) | 2 H+ [cytosol] + 0.5 O2 [cytosol] + Ubiquinol-8 [cytosol] => H2O [cytosol] + Ubiquinone-8 [cytosol] + 2 H+ [periplasm] | several | - | (cydB [WP_012699756_1] and ACZ5DL_RS18495 [WP_012699757_1]) or (cydB [WP_012700605_1] and ACZ5DL_RS14295 [WP_012700606_1]) | -
Formate dehydrogenase (quinone-8: 2 protons) | Formate [cytosol] + 3 H+ [cytosol] + Ubiquinone-8 [cytosol] => CO2 [cytosol] + Ubiquinol-8 [cytosol] + 2 H+ [extracellular space] | several | 1.2.2.1 | fdnG [WP_012699069_1] and WP_012699070.1 and ACZ5DL_RS21770 [WP_012699071_1] | -
Formate dehydrogenase (quinone-8) (periplasm) | 2 H+ [cytosol] + Ubiquinone-8 [cytosol] + Formate [periplasm] => Ubiquinol-8 [cytosol] + CO2 [periplasm] + H+ [periplasm] | several | - | fdnG [WP_012699069_1] and WP_012699070.1 and ACZ5DL_RS21770 [WP_012699071_1] | -
Formate dehydrogenase (quinone-8) (periplasm) | 2 H+ [cytosol] + Ubiquinone-8 [cytosol] + Formate [periplasm] => CO2 [cytosol] + Ubiquinol-8 [cytosol] + H+ [periplasm] | several | 1.2.2.1 | fdnG [WP_012699069_1] and WP_012699070.1 and ACZ5DL_RS21770 [WP_012699071_1] | -
Glucose dehydrogenase (ubiquinone-8 as acceptor) (periplasm) | Ubiquinone-8 [cytosol] + D-Glucose [periplasm] + H2O [periplasm] => Ubiquinol-8 [cytosol] + D-Gluconate [periplasm] + H+ [periplasm] | several | - | ACZ5DL_RS15735 [WP_012700313_1] or ACZ5DL_RS04815 [WP_012702517_1] or ACZ5DL_RS01460 [WP_012703173_1] | -
Hydrogenase (ubiquinone-8: 2 protons) | 2 H+ [cytosol] + H2 [cytosol] + Ubiquinone-8 [cytosol] => Ubiquinol-8 [cytosol] + 2 H+ [extracellular space] | several | - | cybH [WP_012703498_1] and ACZ5DL_RS24480 [WP_012703499_1] and ACZ5DL_RS24475 [WP_012703500_1] | -
Hydrogenase (ubiquinone-8: 2 protons) (periplasm) | 2 H+ [cytosol] + H2 [cytosol] + Ubiquinone-8 [cytosol] => Ubiquinol-8 [cytosol] + 2 H+ [periplasm] | several | - | cybH [WP_012703498_1] and ACZ5DL_RS24480 [WP_012703499_1] and ACZ5DL_RS24475 [WP_012703500_1] | -
L-Lactate dehydrogenase (ubiquinone) | L-Lactate + Ubiquinone-8 => Pyruvate + Ubiquinol-8 | cytosol | 1.1.2.3 | ACZ5DL_RS17910 [WP_012699882_1] or (ACZ5DL_RS03365 [WP_012702797_1] and ACZ5DL_RS03360 [WP_012702798_1] and ACZ5DL_RS03355 [WP_012702799_1]) | -
NADH dehydrogenase (ubiquinone-8 & 3 protons) (periplasm) | 4 H+ [cytosol] + NADH [cytosol] + Ubiquinone-8 [cytosol] => NAD+ [cytosol] + Ubiquinol-8 [cytosol] + 3 H+ [periplasm] | several | 1.6.5.3 | ACZ5DL_RS10345 [WP_012701403_1] and ACZ5DL_RS10340 [WP_012701404_1] and nuoC [WP_012701405_1] and nuoE [WP_012701406_1] and nuoF [WP_012701407_1] and nuoG [WP_012701408_1] and nuoH [WP_012701409_1] and nuoI [WP_012701410_1] and nuoJ [WP_012701411_1] and nuoK [WP_012701412_1] and nuoL [WP_012701413_1] and nuoM [WP_012701414_1] and nuoN [WP_012701415_1] | -
NADH dehydrogenase (ubiquinone-8 ) | H+ + NADH + Ubiquinone-8 => NAD+ + Ubiquinol-8 | cytosol | - | ACZ5DL_RS18070 [WP_012699846_1] or ACZ5DL_RS00495 [WP_012703368_1] | -
NADPH Quinone Reductase (Ubiquinone-8) | H+ + NADPH + Ubiquinone-8 => NADP+ + Ubiquinol-8 | cytosol | - | ACZ5DL_RS23495 [WP_012698717_1] or ACZ5DL_RS07795 [WP_012701914_1] or ACZ5DL_RS01830 [WP_012703096_1] | -
NAD transhydrogenase | NAD+ + NADPH => NADH + NADP+ | cytosol | 1.6.1.3 | sthA [WP_012700102_1] or (ACZ5DL_RS22715 [WP_012698874_1] and ACZ5DL_RS22710 [WP_012698875_1]) or (ACZ5DL_RS22715 [WP_012698874_1] and ACZ5DL_RS22705 [WP_012698876_1]) | -
Nitrite Reductase (NADH) | 5 H+ + 3 NADH + Nitrite => 2 H2O + 3 NAD+ + Ammonium | cytosol | 1.7.1.4 | nirD [WP_012700922_1] and nirB [WP_012700923_1] | -
Succinate dehydrogenase (irreversible) | Ubiquinone-8 + Succinate => Fumarate + Ubiquinol-8 | cytosol | - | sdhD [WP_012701533_1] and ACZ5DL_RS09730 [WP_041807250_1] and sdhA [WP_041807252_1] and WP_072432564.1 | -
NAD(P) transhydrogenase | NADH [cytosol] + NADP+ [cytosol] + 2 H+ [extracellular space] => 2 H+ [cytosol] + NAD+ [cytosol] + NADPH [cytosol] | several | 1.6.1.1 | ACZ5DL_RS22715 [WP_012698874_1] and ACZ5DL_RS22705 [WP_012698876_1] | -
NAD(P) transhydrogenase (periplasm) | NADH [cytosol] + NADP+ [cytosol] + 2 H+ [periplasm] => 2 H+ [cytosol] + NAD+ [cytosol] + NADPH [cytosol] | several | 1.6.1.1 | (ACZ5DL_RS22715 [WP_012698874_1] and ACZ5DL_RS22710 [WP_012698875_1]) or (ACZ5DL_RS22715 [WP_012698874_1] and ACZ5DL_RS22705 [WP_012698876_1]) | -
Thioredoxin reductase (NADPH) | H+ + NADPH + Oxidized thioredoxin => NADP+ + Reduced thioredoxin | cytosol | 1.8.1.9 | ahpF [WP_012701199_1] or trxB [WP_012701383_1] or trxC [WP_012702996_1] or (trxA [WP_012699343_1] and trxB [WP_012701383_1]) or (trxB [WP_012701383_1] and ACZ5DL_RS06355 [WP_012702201_1]) or (trxB [WP_012701383_1] and trxA [WP_012703209_1]) | -
CYO1b | 0.5 O2 + 2 Ferrocytochrome c C42H53FeN8O6S2 => H2O + 2 Ferricytochrome c | cytosol | - | (ACZ5DL_RS23115 [WP_012698794_1] and ACZ5DL_RS23110 [WP_012698795_1] and ctaD [WP_012698796_1] and coxB [WP_012698797_1]) or (ccoP [WP_012700614_1] and ACZ5DL_RS14245 [WP_012700615_1] and ccoO [WP_012700616_1] and ccoN [WP_012700617_1]) | -
CYO1 KT | 2 H+ [cytosol] + Ubiquinol-8 [cytosol] + 2 Ferricytochrome c [cytosol] => Ubiquinone-8 [cytosol] + 2 H+ [periplasm] + 2 Ferrocytochrome c C42H53FeN8O6S2 [cytosol] | several | - | ACZ5DL_RS17565 [WP_012699953_1] and ACZ5DL_RS17560 [WP_012699954_1] and petA [WP_041807007_1] | -
Cytochrome oxidase bd (menaquinol-8: 2 protons) (periplasm) | 2 H+ [cytosol] + Menaquinol 8 [cytosol] + 0.5 O2 [cytosol] => H2O [cytosol] + Menaquinone 8 [cytosol] + 2 H+ [periplasm] | several | - | cydB [WP_012700605_1] and ACZ5DL_RS14295 [WP_012700606_1] | -
Formate Dehydrogenase (menaquinone-8: 2 protons) | Formate [cytosol] + 3 H+ [cytosol] + Menaquinone 8 [cytosol] => CO2 [cytosol] + Menaquinol 8 [cytosol] + 2 H+ [extracellular space] | several | 1.2.2.1 | fdnG [WP_012699069_1] and WP_012699070.1 and ACZ5DL_RS21770 [WP_012699071_1] | -
Formate Dehydrogenase (menaquinone-8) (periplasm) | 2 H+ [cytosol] + Menaquinone 8 [cytosol] + Formate [periplasm] => Menaquinol 8 [cytosol] + CO2 [periplasm] + H+ [periplasm] | several | - | fdnG [WP_012699069_1] and WP_012699070.1 and ACZ5DL_RS21770 [WP_012699071_1] | -
Formate Dehydrogenase (menaquinone-8) (periplasm) | 2 H+ [cytosol] + Menaquinone 8 [cytosol] + Formate [periplasm] => CO2 [cytosol] + Menaquinol 8 [cytosol] + H+ [periplasm] | several | 1.2.2.1 | fdnG [WP_012699069_1] and WP_012699070.1 and ACZ5DL_RS21770 [WP_012699071_1] | -
Hydrogenase (menaquinone8: 2 protons) (periplasm) | 2 H+ [cytosol] + H2 [cytosol] + Menaquinone 8 [cytosol] => Menaquinol 8 [cytosol] + 2 H+ [periplasm] | several | - | cybH [WP_012703498_1] and ACZ5DL_RS24480 [WP_012703499_1] and ACZ5DL_RS24475 [WP_012703500_1] | -
L-Lactate dehydrogenase (menaquinone) | L-Lactate + Menaquinone 8 => Menaquinol 8 + Pyruvate | cytosol | 1.1.2.3 | ACZ5DL_RS17910 [WP_012699882_1] or (ACZ5DL_RS03365 [WP_012702797_1] and ACZ5DL_RS03360 [WP_012702798_1] and ACZ5DL_RS03355 [WP_012702799_1]) | -
NADH dehydrogenase (menaquinone-8 & 0 protons) | H+ + Menaquinone 8 + NADH => Menaquinol 8 + NAD+ | cytosol | - | wrbA [WP_012698733_1] | -
NADPH Quinone Reductase (Menaquinone-8) | H+ + Menaquinone 8 + NADPH => Menaquinol 8 + NADP+ | cytosol | - | wrbA [WP_012698733_1] or ACZ5DL_RS01830 [WP_012703096_1] | -
Hydrogenase (Demethylmenaquinone-8: 2 protons) | 2-Demethylmenaquinone 8 [cytosol] + 2 H+ [cytosol] + H2 [cytosol] => 2-Demethylmenaquinol 8 [cytosol] + 2 H+ [extracellular space] | several | 1.18.99.1 | cybH [WP_012703498_1] and ACZ5DL_RS24480 [WP_012703499_1] and ACZ5DL_RS24475 [WP_012703500_1] | -
Trimethylamine N-oxide reductase (demethylmenaquinol 8) | 2-Demethylmenaquinol 8 [cytosol] + H+ [extracellular space] + Trimethylamine N-oxide [extracellular space] => 2-Demethylmenaquinone 8 [cytosol] + H2O [extracellular space] + Trimethylamine [extracellular space] | several | - | - | -
Hydrogenase (Demethylmenaquinone-8: 2 protons) (periplasm) | 2-Demethylmenaquinone 8 [cytosol] + 2 H+ [cytosol] + H2 [cytosol] => 2-Demethylmenaquinol 8 [cytosol] + 2 H+ [periplasm] | several | 1.18.99.1 | cybH [WP_012703498_1] and ACZ5DL_RS24480 [WP_012703499_1] and ACZ5DL_RS24475 [WP_012703500_1] | -
NADPH Quinone Reductase (2-Demethylmenaquinone-8) | 2-Demethylmenaquinone 8 + H+ + NADPH => 2-Demethylmenaquinol 8 + NADP+ | cytosol | - | ACZ5DL_RS01830 [WP_012703096_1] | -

Genes: atpG, atpA, ACZ5DL_RS23750, atpE, atpB, atpD, ACZ5DL_RS23770, ACZ5DL_RS23745, ACZ5DL_RS23115, ACZ5DL_RS23110, ctaD, coxB, ccoP, ACZ5DL_RS14245, ccoO, ccoN, ACZ5DL_RS17565, ACZ5DL_RS17560, petA, cydB, ACZ5DL_RS14295, ACZ5DL_RS18495, fdnG, WP_012699070.1, ACZ5DL_RS21770, ACZ5DL_RS15735, ACZ5DL_RS04815, ACZ5DL_RS01460, cybH, ACZ5DL_RS24480, ACZ5DL_RS24475, ACZ5DL_RS17910, ACZ5DL_RS03365, ACZ5DL_RS03360, ACZ5DL_RS03355, wrbA, ACZ5DL_RS10345, ACZ5DL_RS10340, nuoC, nuoE, nuoF, nuoG, nuoH, nuoI, nuoJ, nuoK, nuoL, nuoM, nuoN, ACZ5DL_RS18070, ACZ5DL_RS00495, ACZ5DL_RS23495, ACZ5DL_RS07795, ACZ5DL_RS01830, sthA, ACZ5DL_RS22715, ACZ5DL_RS22710, ACZ5DL_RS22705, nirD, nirB, sdhD, ACZ5DL_RS09730, sdhA, WP_072432564.1, ahpF, trxB, trxC, trxA, ACZ5DL_RS06355

Subsystem: Oxidative Phosphorylation